One subsystem of . (ModelSEED/MicrobiomeNotebooks), a genome-scale metabolic model of Eggerthella lenta DSM 2243: 5 reactions and 10 genes.
The model file names no subsystems; reactions are grouped by the subsystem or pathway that their identifiers have in BiGG, VMH, KEGG or MetaCyc, so a group may be only a fragment of its pathway.

1. (3R)-3-Hydroxybutanoyl-CoA hydro-lyase, EC 4.2.1.55
   (R)-3-Hydroxybutanoyl-CoA ⇌ H2O + Crotonyl-CoA  (cytosol)
   Genes: LPHMCO_15780

2. (R,R)-tartrate hydro-lyase (oxaloacetate-forming), EC 4.2.1.32
   Tartrate → H2O + Oxaloacetate  (cytosol)
   Genes: LPHMCO_05785 and LPHMCO_05790

3. hydrogen-peroxide:hydrogen-peroxide oxidoreductase, EC 1.11.1.21, 1.11.1.6
   2 H2O + O2 → 2 H2O2  (cytosol)
   Genes: LPHMCO_00695 or LPHMCO_00695

4. Formate:NAD+ oxidoreductase, EC 1.17.1.9, 1.2.1.2
   NAD + Formate → NADH + CO2  (cytosol)
   Genes: LPHMCO_08520 and (LPHMCO_11475 or LPHMCO_11480) and LPHMCO_10635

5. 2-Phosphoglycolate phosphohydrolase, EC 3.1.3.18
   H2O + 2-Phosphoglycolate → Phosphate + Glycolate  (cytosol)
   Genes: LPHMCO_12540 or LPHMCO_15695

Subsystem: Glyoxylate and dicarboxylate metabolism